# De Novo Triacylglycerol Biosynthesis TG(14:0/18:0/20:2(11Z,14Z)) (SMP0072796, PW073812)

Organism: Bos taurus
Category: Metabolic

## Description
A triglyceride (TG, triacylglycerol, TAG, or triacylglyceride) is an ester derived from glycerol and three fatty acids. Triglycerides are the main constituents of body fat in humans and other animals, as well as vegetable fat. They are also present in the blood to enable the bidirectional transference of adipose fat and blood glucose from the liver, and are a major component of human skin oils (Wikipedia). De novo biosynthesis of triglycerides is also known as the phosphatidic acid pathway, and it is mainly associated with the liver and adipose tissue. All membrane-localized enzymes are coloured dark green in the image. First, dihydroxyacetone phosphate (or glycerone phosphate) from glycolysis is used by the cytosolic enzyme glycerol-3-phosphate dehydrogenase [NAD(+)] to synthesize sn-glycerol 3-phosphate. Second, the mitochondrial outer membrane enzyme glycerol-3-phosphate acyltransferase esterifies an acyl-group to the sn-1 position of sn-glycerol 3-phosphate to form 1-acyl-sn-glycerol 3-phosphate (lysophosphatidic acid or LPA). The next three steps are localized to the endoplasmic reticulum membrane. The enzyme 1-acyl-sn-glycerol-3-phosphate acyltransferase converts LPA into phosphatidic acid (1,2-diacyl-sn-glycerol 3-phosphate) by esterifying an acyl-group to the sn-2 position of the glycerol backbone. Next, magnesium-dependent phosphatidate phosphatase catalyzes the conversion of phosphatidic acid into diacylglycerol. Last, the enzyme diacylglycerol O-acyltransferase synthesizes triacylglycerol from diacylglycerol and a fatty acyl-CoA.

## Steps
1. NADH + Dihydroxyacetone phosphate + Hydrogen Ion => NAD + Glycerol 3-phosphate; catalyst: Glycerol-3-phosphate dehydrogenase [NAD(+)], cytoplasmic (GPD1)
2. Tetradecanoyl-CoA + Glycerol 3-phosphate => Coenzyme A + LPA(14:0/0:0); catalyst: Dihydroxyacetone phosphate acyltransferase (GNPAT)
3. Transport: LPA(14:0/0:0) [Mitochondrial Outer Membrane] => LPA(14:0/0:0) [Endoplasmic Reticulum Membrane]
4. Stearoyl-CoA + LPA(14:0/0:0) => Coenzyme A + PA(14:0/18:0); catalyst: 1-acyl-sn-glycerol-3-phosphate acyltransferase alpha (AGPAT1)
5. Water + PA(14:0/18:0) => DG(14:0/18:0/0:0) + Phosphate; catalyst: Lipin 1 (LPIN1)
6. DG(14:0/18:0/0:0) + Eicosadienoyl-CoA => Coenzyme A + TG(14:0/18:0/20:2(11Z,14Z)); catalyst: Diacylglycerol O-acyltransferase 1 (DGAT1)

## Linked pathways
Glycolysis via Dihydroxyacetone phosphate

## Proteins
Glycerol-3-phosphate dehydrogenase [NAD(+)], cytoplasmic (GPD1, Q5EA88); Dihydroxyacetone phosphate acyltransferase (GNPAT, A4IF87); Lipin 1 (LPIN1, E1BPE8); Diacylglycerol O-acyltransferase 1 (DGAT1, Q8MK44); 1-acyl-sn-glycerol-3-phosphate acyltransferase alpha (AGPAT1, Q95JH2)

## Metabolites
Coenzyme A; DG(14:0/18:0/0:0); Dihydroxyacetone phosphate; Eicosadienoyl-CoA; Glycerol 3-phosphate; Hydrogen Ion; LPA(14:0/0:0); NAD; NADH; PA(14:0/18:0); Phosphate; Stearoyl-CoA; TG(14:0/18:0/20:2(11Z,14Z)); Tetradecanoyl-CoA; Water